Reactions with no subsystem in Homo sapiens (part 3 of 5)
Subsystem of ecModel_batch (SysBioChalmers/EnzymeConstrained_humanModels), a genome-scale metabolic model of Homo sapiens. It holds 1927 reactions and 1927 genes.

779. draw_prot_P50750
   42.7771 prot_pool → prot_P50750  (extracellular)
   Genes: CDK9

780. draw_prot_P50897
   34.1932 prot_pool → prot_P50897  (extracellular)
   Genes: PPT1

781. draw_prot_P51003
   82.8418 prot_pool → prot_P51003  (extracellular)
   Genes: PAPOLA

782. draw_prot_P51452
   20.4781 prot_pool → prot_P51452  (extracellular)
   Genes: DUSP3

783. draw_prot_P51460
   14.5018 prot_pool → prot_P51460  (extracellular)
   Genes: INSL3

784. draw_prot_P51553
   42.7939 prot_pool → prot_P51553  (extracellular)
   Genes: IDH3G

785. draw_prot_P51570
   42.272 prot_pool → prot_P51570  (extracellular)
   Genes: GALK1

786. draw_prot_P51617
   76.5364 prot_pool → prot_P51617  (extracellular)
   Genes: IRAK1

787. draw_prot_P51648
   54.8472 prot_pool → prot_P51648  (extracellular)
   Genes: ALDH3A2

788. draw_prot_P51649
   57.2142 prot_pool → prot_P51649  (extracellular)
   Genes: ALDH5A1

789. draw_prot_P51659
   79.6855 prot_pool → prot_P51659  (extracellular)
   Genes: HSD17B4

790. draw_prot_P51687
   60.2825 prot_pool → prot_P51687  (extracellular)
   Genes: SUOX

791. draw_prot_P51688
   56.6949 prot_pool → prot_P51688  (extracellular)
   Genes: SGSH

792. draw_prot_P51689
   64.8593 prot_pool → prot_P51689  (extracellular)
   Genes: ARSD

793. draw_prot_P51812
   83.7352 prot_pool → prot_P51812  (extracellular)
   Genes: RPS6KA3

794. draw_prot_P51817
   40.8955 prot_pool → prot_P51817  (extracellular)
   Genes: PRKX

795. draw_prot_P51828
   120.307 prot_pool → prot_P51828  (extracellular)
   Genes: ADCY7

796. draw_prot_P51955
   51.763 prot_pool → prot_P51955  (extracellular)
   Genes: NEK2

797. draw_prot_P51956
   57.7041 prot_pool → prot_P51956  (extracellular)
   Genes: NEK3

798. draw_prot_P51957
   94.5964 prot_pool → prot_P51957  (extracellular)
   Genes: NEK4

799. draw_prot_P51970
   20.1048 prot_pool → prot_P51970  (extracellular)
   Genes: NDUFA8

800. draw_prot_P52209
   53.1395 prot_pool → prot_P52209  (extracellular)
   Genes: PGD

801. draw_prot_P52429
   63.9265 prot_pool → prot_P52429  (extracellular)
   Genes: DGKE

802. draw_prot_P52434
   17.1431 prot_pool → prot_P52434  (extracellular)
   Genes: POLR2H

803. draw_prot_P52435
   13.2931 prot_pool → prot_P52435  (extracellular)
   Genes: POLR2J

804. draw_prot_P52788
   41.2678 prot_pool → prot_P52788  (extracellular)
   Genes: SMS

805. draw_prot_P52789
   102.379 prot_pool → prot_P52789  (extracellular)
   Genes: HK2

806. draw_prot_P52824
   101.154 prot_pool → prot_P52824  (extracellular)
   Genes: DGKQ

807. draw_prot_P52848
   100.867 prot_pool → prot_P52848  (extracellular)
   Genes: NDST1

808. draw_prot_P52849
   100.874 prot_pool → prot_P52849  (extracellular)
   Genes: NDST2

809. draw_prot_P52948
   197.577 prot_pool → prot_P52948  (extracellular)
   Genes: NUP98

810. draw_prot_P53004
   33.4281 prot_pool → prot_P53004  (extracellular)
   Genes: BLVRA

811. draw_prot_P53041
   56.878 prot_pool → prot_P53041  (extracellular)
   Genes: PPP5C

812. draw_prot_P53350
   68.2542 prot_pool → prot_P53350  (extracellular)
   Genes: PLK1

813. draw_prot_P53355
   160.045 prot_pool → prot_P53355  (extracellular)
   Genes: DAPK1

814. draw_prot_P53396
   120.838 prot_pool → prot_P53396  (extracellular)
   Genes: ACLY

815. draw_prot_P53597
   36.2494 prot_pool → prot_P53597  (extracellular)
   Genes: SUCLG1

816. draw_prot_P53602
   43.4043 prot_pool → prot_P53602  (extracellular)
   Genes: MVD

817. draw_prot_P53634
   51.8532 prot_pool → prot_P53634  (extracellular)
   Genes: CTSC

818. draw_prot_P53667
   72.5845 prot_pool → prot_P53667  (extracellular)
   Genes: LIMK1

819. draw_prot_P53671
   72.2314 prot_pool → prot_P53671  (extracellular)
   Genes: LIMK2

820. draw_prot_P53701
   30.6014 prot_pool → prot_P53701  (extracellular)
   Genes: HCCS

821. draw_prot_P53778
   41.9398 prot_pool → prot_P53778  (extracellular)
   Genes: MAPK12

822. draw_prot_P53803
   7.00414 prot_pool → prot_P53803  (extracellular)
   Genes: POLR2K

823. draw_prot_P53816
   17.9365 prot_pool → prot_P53816  (extracellular)
   Genes: PLAAT3

824. draw_prot_P54098
   139.561 prot_pool → prot_P54098  (extracellular)
   Genes: POLG

825. draw_prot_P54136
   75.3782 prot_pool → prot_P54136  (extracellular)
   Genes: RARS1

826. draw_prot_P54317
   51.946 prot_pool → prot_P54317  (extracellular)
   Genes: PNLIPRP2

827. draw_prot_P54577
   59.1428 prot_pool → prot_P54577  (extracellular)
   Genes: YARS1

828. draw_prot_P54687
   42.9657 prot_pool → prot_P54687  (extracellular)
   Genes: BCAT1

829. draw_prot_P54709
   31.5122 prot_pool → prot_P54709  (extracellular)
   Genes: ATP1B3

830. draw_prot_P54760
   108.269 prot_pool → prot_P54760  (extracellular)
   Genes: EPHB4

831. draw_prot_P54764
   109.859 prot_pool → prot_P54764  (extracellular)
   Genes: EPHA4

832. draw_prot_P54802
   82.2651 prot_pool → prot_P54802  (extracellular)
   Genes: NAGLU

833. draw_prot_P54803
   77.0625 prot_pool → prot_P54803  (extracellular)
   Genes: GALC

834. draw_prot_P54819
   26.4776 prot_pool → prot_P54819  (extracellular)
   Genes: AK2

835. draw_prot_P54886
   87.3016 prot_pool → prot_P54886  (extracellular)
   Genes: ALDH18A1

836. draw_prot_P55084
   51.2941 prot_pool → prot_P55084  (extracellular)
   Genes: HADHB

837. draw_prot_P55263
   40.5449 prot_pool → prot_P55263  (extracellular)
   Genes: ADK

838. draw_prot_P55786
   103.275 prot_pool → prot_P55786  (extracellular)
   Genes: NPEPPS

839. draw_prot_P55809
   56.1571 prot_pool → prot_P55809  (extracellular)
   Genes: OXCT1

840. draw_prot_P56134
   10.9177 prot_pool → prot_P56134  (extracellular)
   Genes: ATP5MF

841. draw_prot_P56180
   64.3218 prot_pool → prot_P56180  (extracellular)
   Genes: TPTE

842. draw_prot_P56181
   11.9404 prot_pool → prot_P56181  (extracellular)
   Genes: NDUFV3

843. draw_prot_P56192
   101.115 prot_pool → prot_P56192  (extracellular)
   Genes: MARS1

844. draw_prot_P56282
   59.5365 prot_pool → prot_P56282  (extracellular)
   Genes: POLE2

845. draw_prot_P56378
   6.662 prot_pool → prot_P56378  (extracellular)
   Genes: ATP5MJ

846. draw_prot_P56381
   5.77967 prot_pool → prot_P56381  (extracellular)
   Genes: ATP5F1E

847. draw_prot_P56385
   7.93313 prot_pool → prot_P56385  (extracellular)
   Genes: ATP5ME

848. draw_prot_P56556
   17.8706 prot_pool → prot_P56556  (extracellular)
   Genes: NDUFA6

849. draw_prot_P56937
   38.2058 prot_pool → prot_P56937  (extracellular)
   Genes: HSD17B7

850. draw_prot_P57054
   18.059 prot_pool → prot_P57054  (extracellular)
   Genes: PIGP

851. draw_prot_P57740
   106.373 prot_pool → prot_P57740  (extracellular)
   Genes: NUP107

852. draw_prot_P60174
   30.7906 prot_pool → prot_P60174  (extracellular)
   Genes: TPI1

853. draw_prot_P60484
   47.1657 prot_pool → prot_P60484  (extracellular)
   Genes: PTEN

854. draw_prot_P60510
   35.0796 prot_pool → prot_P60510  (extracellular)
   Genes: PPP4C

855. draw_prot_P60891
   34.834 prot_pool → prot_P60891  (extracellular)
   Genes: PRPS1

856. draw_prot_P61009
   20.3131 prot_pool → prot_P61009  (extracellular)
   Genes: SPCS3

857. draw_prot_P61218
   14.478 prot_pool → prot_P61218  (extracellular)
   Genes: POLR2F

858. draw_prot_P61421
   40.3286 prot_pool → prot_P61421  (extracellular)
   Genes: ATP6V0D1

859. draw_prot_P61457
   11.9995 prot_pool → prot_P61457  (extracellular)
   Genes: PCBD1

860. draw_prot_P61599
   20.3679 prot_pool → prot_P61599  (extracellular)
   Genes: NAA20

861. draw_prot_P61803
   12.4966 prot_pool → prot_P61803  (extracellular)
   Genes: DAD1

862. draw_prot_P62136
   37.5117 prot_pool → prot_P62136  (extracellular)
   Genes: PPP1CA

863. draw_prot_P62140
   37.1865 prot_pool → prot_P62140  (extracellular)
   Genes: PPP1CB

864. draw_prot_P62487
   19.2941 prot_pool → prot_P62487  (extracellular)
   Genes: POLR2G

865. draw_prot_P62714
   35.5747 prot_pool → prot_P62714  (extracellular)
   Genes: PPP2CB

866. draw_prot_P62875
   7.64504 prot_pool → prot_P62875  (extracellular)
   Genes: POLR2L

867. draw_prot_P63098
   19.2997 prot_pool → prot_P63098  (extracellular)
   Genes: PPP3R1

868. draw_prot_P63151
   51.6915 prot_pool → prot_P63151  (extracellular)
   Genes: PPP2R2A

869. draw_prot_P67775
   35.5938 prot_pool → prot_P67775  (extracellular)
   Genes: PPP2CA

870. draw_prot_P67812
   20.6251 prot_pool → prot_P67812  (extracellular)
   Genes: SEC11A

871. draw_prot_P67870
   24.9422 prot_pool → prot_P67870  (extracellular)
   Genes: CSNK2B

872. draw_prot_P68104
   50.1403 prot_pool → prot_P68104  (extracellular)
   Genes: EEF1A1

873. draw_prot_P68400
   45.1432 prot_pool → prot_P68400  (extracellular)
   Genes: CSNK2A1

874. draw_prot_P68402
   25.569 prot_pool → prot_P68402  (extracellular)
   Genes: PAFAH1B2

875. draw_prot_P78329
   59.8531 prot_pool → prot_P78329  (extracellular)
   Genes: CYP4F2

876. draw_prot_P78330
   25.0074 prot_pool → prot_P78330  (extracellular)
   Genes: PSPH

877. draw_prot_P78356
   47.3774 prot_pool → prot_P78356  (extracellular)
   Genes: PIP4K2B

878. draw_prot_P78362
   77.526 prot_pool → prot_P78362  (extracellular)
   Genes: SRPK2

879. draw_prot_P78368
   47.4567 prot_pool → prot_P78368  (extracellular)
   Genes: CSNK1G2

880. draw_prot_P78417
   27.5655 prot_pool → prot_P78417  (extracellular)
   Genes: GSTO1

881. draw_prot_P78527
   469.085 prot_pool → prot_P78527  (extracellular)
   Genes: PRKDC

882. draw_prot_P78540
   38.5776 prot_pool → prot_P78540  (extracellular)
   Genes: ARG2

883. draw_prot_P80192
   121.894 prot_pool → prot_P80192  (extracellular)
   Genes: MAP3K9

884. draw_prot_P80404
   56.4385 prot_pool → prot_P80404  (extracellular)
   Genes: ABAT

885. draw_prot_P83881
   12.4406 prot_pool → prot_P83881  (extracellular)
   Genes: RPL36A

886. draw_prot_P83916
   21.4174 prot_pool → prot_P83916  (extracellular)
   Genes: CBX1

887. draw_prot_P98160
   468.827 prot_pool → prot_P98160  (extracellular)
   Genes: HSPG2

888. draw_prot_P98194
   100.576 prot_pool → prot_P98194  (extracellular)
   Genes: ATP2C1

889. draw_prot_P98196
   129.754 prot_pool → prot_P98196  (extracellular)
   Genes: ATP11A

890. draw_prot_P98198
   137.439 prot_pool → prot_P98198  (extracellular)
   Genes: ATP8B2

891. draw_prot_Q00005
   51.7095 prot_pool → prot_Q00005  (extracellular)
   Genes: PPP2R2B

892. draw_prot_Q00526
   35.0454 prot_pool → prot_Q00526  (extracellular)
   Genes: CDK3

893. draw_prot_Q00532
   41.6709 prot_pool → prot_Q00532  (extracellular)
   Genes: CDKL1

894. draw_prot_Q00534
   36.938 prot_pool → prot_Q00534  (extracellular)
   Genes: CDK6

895. draw_prot_Q00535
   33.3041 prot_pool → prot_Q00535  (extracellular)
   Genes: CDK5

896. draw_prot_Q00536
   55.7152 prot_pool → prot_Q00536  (extracellular)
   Genes: CDK16

897. draw_prot_Q00537
   59.5817 prot_pool → prot_Q00537  (extracellular)
   Genes: CDK17

898. draw_prot_Q00722
   134.023 prot_pool → prot_Q00722  (extracellular)
   Genes: PLCB2

899. draw_prot_Q00796
   38.3242 prot_pool → prot_Q00796  (extracellular)
   Genes: SORD

900. draw_prot_Q00973
   58.882 prot_pool → prot_Q00973  (extracellular)
   Genes: B4GALNT1

901. draw_prot_Q01415
   50.3779 prot_pool → prot_Q01415  (extracellular)
   Genes: GALK2

902. draw_prot_Q01432
   88.8115 prot_pool → prot_Q01432  (extracellular)
   Genes: AMPD3

903. draw_prot_Q01433
   100.687 prot_pool → prot_Q01433  (extracellular)
   Genes: AMPD2

904. draw_prot_Q01469
   15.1642 prot_pool → prot_Q01469  (extracellular)
   Genes: FABP5

905. draw_prot_Q01581
   57.2931 prot_pool → prot_Q01581  (extracellular)
   Genes: HMGCS1

906. draw_prot_Q01813
   85.5953 prot_pool → prot_Q01813  (extracellular)
   Genes: PFKP

907. draw_prot_Q01968
   104.204 prot_pool → prot_Q01968  (extracellular)
   Genes: OCRL

908. draw_prot_Q01970
   138.798 prot_pool → prot_Q01970  (extracellular)
   Genes: PLCB3

909. draw_prot_Q01973
   104.282 prot_pool → prot_Q01973  (extracellular)
   Genes: ROR1

910. draw_prot_Q01974
   104.757 prot_pool → prot_Q01974  (extracellular)
   Genes: ROR2

911. draw_prot_Q02083
   40.0657 prot_pool → prot_Q02083  (extracellular)
   Genes: NAAA

912. draw_prot_Q02127
   42.8669 prot_pool → prot_Q02127  (extracellular)
   Genes: DHODH

913. draw_prot_Q02156
   83.673 prot_pool → prot_Q02156  (extracellular)
   Genes: PRKCE

914. draw_prot_Q02218
   115.934 prot_pool → prot_Q02218  (extracellular)
   Genes: OGDH

915. draw_prot_Q02252
   57.8392 prot_pool → prot_Q02252  (extracellular)
   Genes: ALDH6A1

916. draw_prot_Q02742
   49.7984 prot_pool → prot_Q02742  (extracellular)
   Genes: GCNT1

917. draw_prot_Q02750
   43.4387 prot_pool → prot_Q02750  (extracellular)
   Genes: MAP2K1

918. draw_prot_Q02779
   103.694 prot_pool → prot_Q02779  (extracellular)
   Genes: MAP3K10

919. draw_prot_Q02809
   83.5493 prot_pool → prot_Q02809  (extracellular)
   Genes: PLOD1

920. draw_prot_Q03013
   25.5611 prot_pool → prot_Q03013  (extracellular)
   Genes: GSTM4

921. draw_prot_Q03154
   45.8846 prot_pool → prot_Q03154  (extracellular)
   Genes: ACY1

922. draw_prot_Q03164
   431.762 prot_pool → prot_Q03164  (extracellular)
   Genes: KMT2A

923. draw_prot_Q03393
   16.3855 prot_pool → prot_Q03393  (extracellular)
   Genes: PTS

924. draw_prot_Q03426
   42.4506 prot_pool → prot_Q03426  (extracellular)
   Genes: MVK

925. draw_prot_Q04446
   80.4731 prot_pool → prot_Q04446  (extracellular)
   Genes: GBE1

926. draw_prot_Q04760
   20.7775 prot_pool → prot_Q04760  (extracellular)
   Genes: GLO1

927. draw_prot_Q04771
   57.1524 prot_pool → prot_Q04771  (extracellular)
   Genes: ACVR1

928. draw_prot_Q04912
   152.271 prot_pool → prot_Q04912  (extracellular)
   Genes: MST1R

929. draw_prot_Q05193
   97.4075 prot_pool → prot_Q05193  (extracellular)
   Genes: DNM1

930. draw_prot_Q05209
   88.1056 prot_pool → prot_Q05209  (extracellular)
   Genes: PTPN12

931. draw_prot_Q05397
   119.232 prot_pool → prot_Q05397  (extracellular)
   Genes: PTK2

932. draw_prot_Q05513
   67.6594 prot_pool → prot_Q05513  (extracellular)
   Genes: PRKCZ

933. draw_prot_Q05639
   50.4696 prot_pool → prot_Q05639  (extracellular)
   Genes: EEF1A2

934. draw_prot_Q05655
   77.5041 prot_pool → prot_Q05655  (extracellular)
   Genes: PRKCD

935. draw_prot_Q05923
   34.3995 prot_pool → prot_Q05923  (extracellular)
   Genes: DUSP2

936. draw_prot_Q05932
   64.6087 prot_pool → prot_Q05932  (extracellular)
   Genes: FPGS

937. draw_prot_Q05D32
   52.9982 prot_pool → prot_Q05D32  (extracellular)
   Genes: CTDSPL2

938. draw_prot_Q06055
   14.6371 prot_pool → prot_Q06055  (extracellular)
   Genes: ATP5MC2

939. draw_prot_Q06124
   68.4355 prot_pool → prot_Q06124  (extracellular)
   Genes: PTPN11

940. draw_prot_Q06136
   36.1868 prot_pool → prot_Q06136  (extracellular)
   Genes: KDSR

941. draw_prot_Q06190
   130.276 prot_pool → prot_Q06190  (extracellular)
   Genes: PPP2R3A

942. draw_prot_Q06203
   57.3983 prot_pool → prot_Q06203  (extracellular)
   Genes: PPAT

943. draw_prot_Q06210
   78.8056 prot_pool → prot_Q06210  (extracellular)
   Genes: GFPT1

944. draw_prot_Q06278
   147.917 prot_pool → prot_Q06278  (extracellular)
   Genes: AOX1

945. draw_prot_Q06418
   96.9047 prot_pool → prot_Q06418  (extracellular)
   Genes: TYRO3

946. draw_prot_Q06830
   22.1101 prot_pool → prot_Q06830  (extracellular)
   Genes: PRDX1

947. draw_prot_Q07002
   54.1796 prot_pool → prot_Q07002  (extracellular)
   Genes: CDK18

948. draw_prot_Q07326
   24.8893 prot_pool → prot_Q07326  (extracellular)
   Genes: PIGF

949. draw_prot_Q07864
   261.516 prot_pool → prot_Q07864  (extracellular)
   Genes: POLE

950. draw_prot_Q07912
   114.568 prot_pool → prot_Q07912  (extracellular)
   Genes: TNK2

951. draw_prot_Q07973
   58.8747 prot_pool → prot_Q07973  (extracellular)
   Genes: CYP24A1

952. draw_prot_Q08209
   58.6873 prot_pool → prot_Q08209  (extracellular)
   Genes: PPP3CA

953. draw_prot_Q08257
   35.2062 prot_pool → prot_Q08257  (extracellular)
   Genes: CRYZ

954. draw_prot_Q08345
   101.127 prot_pool → prot_Q08345  (extracellular)
   Genes: DDR1

955. draw_prot_Q08426
   79.4942 prot_pool → prot_Q08426  (extracellular)
   Genes: EHHADH

956. draw_prot_Q08477
   59.8464 prot_pool → prot_Q08477  (extracellular)
   Genes: CYP4F3

957. draw_prot_Q09013
   69.3847 prot_pool → prot_Q09013  (extracellular)
   Genes: DMPK

958. draw_prot_Q09328
   84.5418 prot_pool → prot_Q09328  (extracellular)
   Genes: MGAT5

959. draw_prot_Q0VAA5
   34.777 prot_pool → prot_Q0VAA5  (extracellular)
   Genes: PLCXD2

960. draw_prot_Q10469
   51.5498 prot_pool → prot_Q10469  (extracellular)
   Genes: MGAT2

961. draw_prot_Q10471
   64.7322 prot_pool → prot_Q10471  (extracellular)
   Genes: GALNT2

962. draw_prot_Q10472
   64.2183 prot_pool → prot_Q10472  (extracellular)
   Genes: GALNT1

963. draw_prot_Q10586
   34.3488 prot_pool → prot_Q10586  (extracellular)
   Genes: DBP

964. draw_prot_Q10588
   35.7238 prot_pool → prot_Q10588  (extracellular)
   Genes: BST1

965. draw_prot_Q10713
   58.2524 prot_pool → prot_Q10713  (extracellular)
   Genes: PMPCA

966. draw_prot_Q11201
   39.0746 prot_pool → prot_Q11201  (extracellular)
   Genes: ST3GAL1

967. draw_prot_Q11203
   42.1705 prot_pool → prot_Q11203  (extracellular)
   Genes: ST3GAL3

968. draw_prot_Q11206
   38.0451 prot_pool → prot_Q11206  (extracellular)
   Genes: ST3GAL4

969. draw_prot_Q12769
   162.12 prot_pool → prot_Q12769  (extracellular)
   Genes: NUP160

970. draw_prot_Q12851
   91.5553 prot_pool → prot_Q12851  (extracellular)
   Genes: MAP4K2

971. draw_prot_Q12852
   93.2187 prot_pool → prot_Q12852  (extracellular)
   Genes: MAP3K12

972. draw_prot_Q12882
   111.4 prot_pool → prot_Q12882  (extracellular)
   Genes: DPYD

973. draw_prot_Q12887
   48.9098 prot_pool → prot_Q12887  (extracellular)
   Genes: COX10

974. draw_prot_Q12891
   53.8596 prot_pool → prot_Q12891  (extracellular)
   Genes: HYAL2

975. draw_prot_Q12913
   145.94 prot_pool → prot_Q12913  (extracellular)
   Genes: PTPRJ

976. draw_prot_Q12923
   276.903 prot_pool → prot_Q12923  (extracellular)
   Genes: PTPN13

977. draw_prot_Q12974
   19.127 prot_pool → prot_Q12974  (extracellular)
   Genes: PTP4A2

978. draw_prot_Q13011
   35.8159 prot_pool → prot_Q13011  (extracellular)
   Genes: ECH1

979. draw_prot_Q13043
   55.6296 prot_pool → prot_Q13043  (extracellular)
   Genes: STK4

980. draw_prot_Q13057
   62.3284 prot_pool → prot_Q13057  (extracellular)
   Genes: COASY

981. draw_prot_Q13115
   42.9529 prot_pool → prot_Q13115  (extracellular)
   Genes: DUSP4

982. draw_prot_Q13123
   65.6016 prot_pool → prot_Q13123  (extracellular)
   Genes: IK

983. draw_prot_Q13126
   31.2357 prot_pool → prot_Q13126  (extracellular)
   Genes: MTAP

984. draw_prot_Q13131
   64.0088 prot_pool → prot_Q13131  (extracellular)
   Genes: PRKAA1

985. draw_prot_Q13153
   60.6463 prot_pool → prot_Q13153  (extracellular)
   Genes: PAK1

986. draw_prot_Q13163
   50.1113 prot_pool → prot_Q13163  (extracellular)
   Genes: MAP2K5

987. draw_prot_Q13164
   88.3862 prot_pool → prot_Q13164  (extracellular)
   Genes: MAPK7

988. draw_prot_Q13177
   58.042 prot_pool → prot_Q13177  (extracellular)
   Genes: PAK2

989. draw_prot_Q13188
   56.3006 prot_pool → prot_Q13188  (extracellular)
   Genes: STK3

990. draw_prot_Q13202
   65.8267 prot_pool → prot_Q13202  (extracellular)
   Genes: DUSP8

991. draw_prot_Q13232
   19.0149 prot_pool → prot_Q13232  (extracellular)
   Genes: NME3

992. draw_prot_Q13233
   164.469 prot_pool → prot_Q13233  (extracellular)
   Genes: MAP3K1

993. draw_prot_Q13268
   29.9263 prot_pool → prot_Q13268  (extracellular)
   Genes: DHRS2

994. draw_prot_Q13308
   118.391 prot_pool → prot_Q13308  (extracellular)
   Genes: PTK7

995. draw_prot_Q13315
   350.684 prot_pool → prot_Q13315  (extracellular)
   Genes: ATM

996. draw_prot_Q13332
   217.039 prot_pool → prot_Q13332  (extracellular)
   Genes: PTPRS

997. draw_prot_Q13363
   47.535 prot_pool → prot_Q13363  (extracellular)
   Genes: CTBP1

998. draw_prot_Q13393
   124.183 prot_pool → prot_Q13393  (extracellular)
   Genes: PLD1

999. draw_prot_Q13418
   51.4189 prot_pool → prot_Q13418  (extracellular)
   Genes: ILK

1000. draw_prot_Q13423
   113.895 prot_pool → prot_Q13423  (extracellular)
   Genes: NNT

1001. draw_prot_Q13454
   39.6759 prot_pool → prot_Q13454  (extracellular)
   Genes: TUSC3

1002. draw_prot_Q13464
   158.173 prot_pool → prot_Q13464  (extracellular)
   Genes: ROCK1

1003. draw_prot_Q13470
   72.4676 prot_pool → prot_Q13470  (extracellular)
   Genes: TNK1

1004. draw_prot_Q13488
   92.9674 prot_pool → prot_Q13488  (extracellular)
   Genes: TCIRG1

1005. draw_prot_Q13496
   69.9311 prot_pool → prot_Q13496  (extracellular)
   Genes: MTM1

1006. draw_prot_Q13510
   44.6591 prot_pool → prot_Q13510  (extracellular)
   Genes: ASAH1

1007. draw_prot_Q13523
   116.986 prot_pool → prot_Q13523  (extracellular)
   Genes: PRP4K

1008. draw_prot_Q13535
   301.364 prot_pool → prot_Q13535  (extracellular)
   Genes: ATR

1009. draw_prot_Q13546
   75.9301 prot_pool → prot_Q13546  (extracellular)
   Genes: RIPK1

1010. draw_prot_Q13554
   72.6772 prot_pool → prot_Q13554  (extracellular)
   Genes: CAMK2B

1011. draw_prot_Q13555
   62.6086 prot_pool → prot_Q13555  (extracellular)
   Genes: CAMK2G

1012. draw_prot_Q13557
   56.3688 prot_pool → prot_Q13557  (extracellular)
   Genes: CAMK2D

1013. draw_prot_Q13564
   60.2457 prot_pool → prot_Q13564  (extracellular)
   Genes: NAE1

1014. draw_prot_Q13572
   45.6207 prot_pool → prot_Q13572  (extracellular)
   Genes: ITPK1

1015. draw_prot_Q13574
   124.128 prot_pool → prot_Q13574  (extracellular)
   Genes: DGKZ

1016. draw_prot_Q13613
   74.6771 prot_pool → prot_Q13613  (extracellular)
   Genes: MTMR1

1017. draw_prot_Q13614
   73.3805 prot_pool → prot_Q13614  (extracellular)
   Genes: MTMR2

1018. draw_prot_Q13615
   133.618 prot_pool → prot_Q13615  (extracellular)
   Genes: MTMR3

1019. draw_prot_Q13627
   85.5831 prot_pool → prot_Q13627  (extracellular)
   Genes: DYRK1A

1020. draw_prot_Q13630
   35.8922 prot_pool → prot_Q13630  (extracellular)
   Genes: GFUS

1021. draw_prot_Q13724
   91.917 prot_pool → prot_Q13724  (extracellular)
   Genes: MOGS

1022. draw_prot_Q13825
   35.6084 prot_pool → prot_Q13825  (extracellular)
   Genes: AUH

1023. draw_prot_Q13873
   115.2 prot_pool → prot_Q13873  (extracellular)
   Genes: BMPR2

1024. draw_prot_Q13907
   26.3188 prot_pool → prot_Q13907  (extracellular)
   Genes: IDI1

1025. draw_prot_Q13946
   55.5046 prot_pool → prot_Q13946  (extracellular)
   Genes: PDE7A

1026. draw_prot_Q14004
   164.922 prot_pool → prot_Q14004  (extracellular)
   Genes: CDK13

1027. draw_prot_Q14012
   41.3367 prot_pool → prot_Q14012  (extracellular)
   Genes: CAMK1

1028. draw_prot_Q14061
   6.91505 prot_pool → prot_Q14061  (extracellular)
   Genes: COX17

1029. draw_prot_Q14123
   80.7596 prot_pool → prot_Q14123  (extracellular)
   Genes: PDE1C

1030. draw_prot_Q14164
   80.4616 prot_pool → prot_Q14164  (extracellular)
   Genes: IKBKE

1031. draw_prot_Q14181
   65.9472 prot_pool → prot_Q14181  (extracellular)
   Genes: POLA2

1032. draw_prot_Q14296
   61.1043 prot_pool → prot_Q14296  (extracellular)
   Genes: FASTK

1033. draw_prot_Q14353
   26.3179 prot_pool → prot_Q14353  (extracellular)
   Genes: GAMT

1034. draw_prot_Q14376
   38.2813 prot_pool → prot_Q14376  (extracellular)
   Genes: GALE

1035. draw_prot_Q14442
   21.0805 prot_pool → prot_Q14442  (extracellular)
   Genes: PIGH

1036. draw_prot_Q14534
   63.9225 prot_pool → prot_Q14534  (extracellular)
   Genes: SQLE

1037. draw_prot_Q14642
   47.819 prot_pool → prot_Q14642  (extracellular)
   Genes: INPP5A

1038. draw_prot_Q14680
   74.6413 prot_pool → prot_Q14680  (extracellular)
   Genes: MELK

1039. draw_prot_Q14693
   98.6634 prot_pool → prot_Q14693  (extracellular)
   Genes: LPIN1

1040. draw_prot_Q14697
   106.873 prot_pool → prot_Q14697  (extracellular)
   Genes: GANAB

1041. draw_prot_Q14739
   70.7025 prot_pool → prot_Q14739  (extracellular)
   Genes: LBR

1042. draw_prot_Q14914
   35.8694 prot_pool → prot_Q14914  (extracellular)
   Genes: PTGR1

1043. draw_prot_Q15005
   25.0026 prot_pool → prot_Q15005  (extracellular)
   Genes: SPCS2

1044. draw_prot_Q15034
   117.187 prot_pool → prot_Q15034  (extracellular)
   Genes: HERC3

1045. draw_prot_Q15046
   68.0473 prot_pool → prot_Q15046  (extracellular)
   Genes: KARS1

1046. draw_prot_Q15047
   143.156 prot_pool → prot_Q15047  (extracellular)
   Genes: SETDB1

1047. draw_prot_Q15054
   51.3997 prot_pool → prot_Q15054  (extracellular)
   Genes: POLD3

1048. draw_prot_Q15067
   74.4228 prot_pool → prot_Q15067  (extracellular)
   Genes: ACOX1

1049. draw_prot_Q15102
   25.7341 prot_pool → prot_Q15102  (extracellular)
   Genes: PAFAH1B3

1050. draw_prot_Q15118
   49.2439 prot_pool → prot_Q15118  (extracellular)
   Genes: PDK1

1051. draw_prot_Q15119
   46.1535 prot_pool → prot_Q15119  (extracellular)
   Genes: PDK2

1052. draw_prot_Q15125
   26.3525 prot_pool → prot_Q15125  (extracellular)
   Genes: EBP

1053. draw_prot_Q15126
   21.9947 prot_pool → prot_Q15126  (extracellular)
   Genes: PMVK

1054. draw_prot_Q15131
   41.0377 prot_pool → prot_Q15131  (extracellular)
   Genes: CDK10

1055. draw_prot_Q15139
   101.703 prot_pool → prot_Q15139  (extracellular)
   Genes: PRKD1

1056. draw_prot_Q15147
   134.462 prot_pool → prot_Q15147  (extracellular)
   Genes: PLCB4

1057. draw_prot_Q15165
   39.3965 prot_pool → prot_Q15165  (extracellular)
   Genes: PON2

1058. draw_prot_Q15181
   32.6597 prot_pool → prot_Q15181  (extracellular)
   Genes: PPA1

1059. draw_prot_Q15185
   18.6972 prot_pool → prot_Q15185  (extracellular)
   Genes: PTGES3

1060. draw_prot_Q15208
   54.1896 prot_pool → prot_Q15208  (extracellular)
   Genes: STK38

1061. draw_prot_Q15256
   73.8337 prot_pool → prot_Q15256  (extracellular)
   Genes: PTPRR

1062. draw_prot_Q15262
   162.101 prot_pool → prot_Q15262  (extracellular)
   Genes: PTPRK

1063. draw_prot_Q15274
   30.8454 prot_pool → prot_Q15274  (extracellular)
   Genes: QPRT

1064. draw_prot_Q15349
   83.238 prot_pool → prot_Q15349  (extracellular)
   Genes: RPS6KA2

1065. draw_prot_Q15392
   60.1006 prot_pool → prot_Q15392  (extracellular)
   Genes: DHCR24

1066. draw_prot_Q15418
   82.7222 prot_pool → prot_Q15418  (extracellular)
   Genes: RPS6KA1

1067. draw_prot_Q15569
   67.6842 prot_pool → prot_Q15569  (extracellular)
   Genes: TESK1

1068. draw_prot_Q15678
   135.26 prot_pool → prot_Q15678  (extracellular)
   Genes: PTPN14

1069. draw_prot_Q15738
   41.8998 prot_pool → prot_Q15738  (extracellular)
   Genes: NSDHL

1070. draw_prot_Q15746
   210.713 prot_pool → prot_Q15746  (extracellular)
   Genes: MYLK

1071. draw_prot_Q15759
   41.357 prot_pool → prot_Q15759  (extracellular)
   Genes: MAPK11

1072. draw_prot_Q15772
   354.287 prot_pool → prot_Q15772  (extracellular)
   Genes: SPEG

1073. draw_prot_Q15800
   35.2152 prot_pool → prot_Q15800  (extracellular)
   Genes: MSMO1

1074. draw_prot_Q15831
   48.6354 prot_pool → prot_Q15831  (extracellular)
   Genes: STK11

1075. draw_prot_Q15910
   85.3624 prot_pool → prot_Q15910  (extracellular)
   Genes: EZH2

1076. draw_prot_Q16134
   68.4947 prot_pool → prot_Q16134  (extracellular)
   Genes: ETFDH

1077. draw_prot_Q16222
   58.7683 prot_pool → prot_Q16222  (extracellular)
   Genes: UAP1

1078. draw_prot_Q16394
   86.254 prot_pool → prot_Q16394  (extracellular)
   Genes: EXT1

1079. draw_prot_Q16512
   103.931 prot_pool → prot_Q16512  (extracellular)
   Genes: PKN1

1080. draw_prot_Q16513
   112.034 prot_pool → prot_Q16513  (extracellular)
   Genes: PKN2

1081. draw_prot_Q16539
   41.293 prot_pool → prot_Q16539  (extracellular)
   Genes: MAPK14

1082. draw_prot_Q16566
   51.925 prot_pool → prot_Q16566  (extracellular)
   Genes: CAMK4

1083. draw_prot_Q16584
   92.6877 prot_pool → prot_Q16584  (extracellular)
   Genes: MAP3K11

1084. draw_prot_Q16595
   23.1349 prot_pool → prot_Q16595  (extracellular)
   Genes: FXN

1085. draw_prot_Q16635
   33.4587 prot_pool → prot_Q16635  (extracellular)
   Genes: TAFAZZIN

1086. draw_prot_Q16644
   42.9866 prot_pool → prot_Q16644  (extracellular)
   Genes: MAPKAPK3

1087. draw_prot_Q16647
   57.1037 prot_pool → prot_Q16647  (extracellular)
   Genes: PTGIS

1088. draw_prot_Q16659
   82.68 prot_pool → prot_Q16659  (extracellular)
   Genes: MAPK6

1089. draw_prot_Q16667
   23.8049 prot_pool → prot_Q16667  (extracellular)
   Genes: CDKN3

1090. draw_prot_Q16678
   60.8455 prot_pool → prot_Q16678  (extracellular)
   Genes: CYP1B1

1091. draw_prot_Q16690
   42.047 prot_pool → prot_Q16690  (extracellular)
   Genes: DUSP5

1092. draw_prot_Q16698
   36.0673 prot_pool → prot_Q16698  (extracellular)
   Genes: DECR1

1093. draw_prot_Q16706
   131.139 prot_pool → prot_Q16706  (extracellular)
   Genes: MAN2A1

1094. draw_prot_Q16718
   13.4585 prot_pool → prot_Q16718  (extracellular)
   Genes: NDUFA5

1095. draw_prot_Q16719
   52.351 prot_pool → prot_Q16719  (extracellular)
   Genes: KYNU

1096. draw_prot_Q16739
   44.8533 prot_pool → prot_Q16739  (extracellular)
   Genes: UGCG

1097. draw_prot_Q16760
   134.525 prot_pool → prot_Q16760  (extracellular)
   Genes: DGKD

1098. draw_prot_Q16762
   33.4286 prot_pool → prot_Q16762  (extracellular)
   Genes: TST

1099. draw_prot_Q16773
   47.8746 prot_pool → prot_Q16773  (extracellular)
   Genes: KYAT1

1100. draw_prot_Q16774
   21.7254 prot_pool → prot_Q16774  (extracellular)
   Genes: GUK1

1101. draw_prot_Q16775
   33.8055 prot_pool → prot_Q16775  (extracellular)
   Genes: HAGH

1102. draw_prot_Q16790
   49.6976 prot_pool → prot_Q16790  (extracellular)
   Genes: CA9

1103. draw_prot_Q16795
   42.5092 prot_pool → prot_Q16795  (extracellular)
   Genes: NDUFA9

1104. draw_prot_Q16798
   67.0678 prot_pool → prot_Q16798  (extracellular)
   Genes: ME3

1105. draw_prot_Q16822
   70.7295 prot_pool → prot_Q16822  (extracellular)
   Genes: PCK2

1106. draw_prot_Q16825
   133.28 prot_pool → prot_Q16825  (extracellular)
   Genes: PTPN21

1107. draw_prot_Q16828
   42.3194 prot_pool → prot_Q16828  (extracellular)
   Genes: DUSP6

1108. draw_prot_Q16829
   44.9562 prot_pool → prot_Q16829  (extracellular)
   Genes: DUSP7

1109. draw_prot_Q16831
   33.934 prot_pool → prot_Q16831  (extracellular)
   Genes: UPP1

1110. draw_prot_Q16832
   96.7355 prot_pool → prot_Q16832  (extracellular)
   Genes: DDR2

1111. draw_prot_Q16836
   34.2931 prot_pool → prot_Q16836  (extracellular)
   Genes: HADH

1112. draw_prot_Q16842
   40.1724 prot_pool → prot_Q16842  (extracellular)
   Genes: ST3GAL2

1113. draw_prot_Q16849
   105.847 prot_pool → prot_Q16849  (extracellular)
   Genes: PTPRN

1114. draw_prot_Q16850
   56.8052 prot_pool → prot_Q16850  (extracellular)
   Genes: CYP51A1

1115. draw_prot_Q16851
   56.9396 prot_pool → prot_Q16851  (extracellular)
   Genes: UGP2

1116. draw_prot_Q16854
   32.0555 prot_pool → prot_Q16854  (extracellular)
   Genes: DGUOK

1117. draw_prot_Q16864
   13.3701 prot_pool → prot_Q16864  (extracellular)
   Genes: ATP6V1F

1118. draw_prot_Q16873
   16.5666 prot_pool → prot_Q16873  (extracellular)
   Genes: LTC4S

1119. draw_prot_Q16875
   59.6086 prot_pool → prot_Q16875  (extracellular)
   Genes: PFKFB3

1120. draw_prot_Q16878
   22.9716 prot_pool → prot_Q16878  (extracellular)
   Genes: CDO1

1121. draw_prot_Q16880
   61.4371 prot_pool → prot_Q16880  (extracellular)
   Genes: UGT8

1122. draw_prot_Q16881
   70.9052 prot_pool → prot_Q16881  (extracellular)
   Genes: TXNRD1

1123. draw_prot_Q2M2I8
   103.884 prot_pool → prot_Q2M2I8  (extracellular)
   Genes: AAK1

1124. draw_prot_Q2TAA5
   55.6504 prot_pool → prot_Q2TAA5  (extracellular)
   Genes: ALG11

1125. draw_prot_Q2TB90
   102.544 prot_pool → prot_Q2TB90  (extracellular)
   Genes: HKDC1

1126. draw_prot_Q32M88
   80.6543 prot_pool → prot_Q32M88  (extracellular)
   Genes: PGGHG

1127. draw_prot_Q32NB8
   62.7298 prot_pool → prot_Q32NB8  (extracellular)
   Genes: PGS1

1128. draw_prot_Q38SD2
   225.391 prot_pool → prot_Q38SD2  (extracellular)
   Genes: LRRK1

1129. draw_prot_Q3KQV9
   57.0298 prot_pool → prot_Q3KQV9  (extracellular)
   Genes: UAP1L1

1130. draw_prot_Q3LIE5
   39.5289 prot_pool → prot_Q3LIE5  (extracellular)
   Genes: ADPRM

1131. draw_prot_Q3LXA3
   58.9469 prot_pool → prot_Q3LXA3  (extracellular)
   Genes: TKFC

1132. draw_prot_Q3V5L5
   89.5346 prot_pool → prot_Q3V5L5  (extracellular)
   Genes: MGAT5B

1133. draw_prot_Q495W5
   55.8158 prot_pool → prot_Q495W5  (extracellular)
   Genes: POFUT4

1134. draw_prot_Q4FZB7
   99.186 prot_pool → prot_Q4FZB7  (extracellular)
   Genes: KMT5B

1135. draw_prot_Q4G0N4
   49.4325 prot_pool → prot_Q4G0N4  (extracellular)
   Genes: NADK2

1136. draw_prot_Q4G0W2
   18.324 prot_pool → prot_Q4G0W2  (extracellular)
   Genes: DUSP28

1137. draw_prot_Q4G176
   64.1295 prot_pool → prot_Q4G176  (extracellular)
   Genes: ACSF3

1138. draw_prot_Q4L235
   122.596 prot_pool → prot_Q4L235  (extracellular)
   Genes: AASDH

1139. draw_prot_Q4LE39
   147.808 prot_pool → prot_Q4LE39  (extracellular)
   Genes: ARID4B

1140. draw_prot_Q53GQ0
   34.3238 prot_pool → prot_Q53GQ0  (extracellular)
   Genes: HSD17B12

1141. draw_prot_Q53H12
   47.1366 prot_pool → prot_Q53H12  (extracellular)
   Genes: AGK

1142. draw_prot_Q53H47
   78.0331 prot_pool → prot_Q53H47  (extracellular)
   Genes: SETMAR

1143. draw_prot_Q53H54
   50.2352 prot_pool → prot_Q53H54  (extracellular)
   Genes: TYW2

1144. draw_prot_Q53H96
   28.6631 prot_pool → prot_Q53H96  (extracellular)
   Genes: PYCR3

1145. draw_prot_Q53TN4
   31.641 prot_pool → prot_Q53TN4  (extracellular)
   Genes: CYBRD1

1146. draw_prot_Q56NI9
   68.3062 prot_pool → prot_Q56NI9  (extracellular)
   Genes: ESCO2

1147. draw_prot_Q5BKT4
   55.6054 prot_pool → prot_Q5BKT4  (extracellular)
   Genes: ALG10

1148. draw_prot_Q5EBM0
   49.4477 prot_pool → prot_Q5EBM0  (extracellular)
   Genes: CMPK2

1149. draw_prot_Q5FWF5
   94.9817 prot_pool → prot_Q5FWF5  (extracellular)
   Genes: ESCO1

1150. draw_prot_Q5H8A4
   108.172 prot_pool → prot_Q5H8A4  (extracellular)
   Genes: PIGG

1151. draw_prot_Q5HYK3
   37.1401 prot_pool → prot_Q5HYK3  (extracellular)
   Genes: COQ5

1152. draw_prot_Q5I7T1
   55.4472 prot_pool → prot_Q5I7T1  (extracellular)
   Genes: ALG10B

1153. draw_prot_Q5JPH6
   58.6882 prot_pool → prot_Q5JPH6  (extracellular)
   Genes: EARS2

1154. draw_prot_Q5JRA6
   213.7 prot_pool → prot_Q5JRA6  (extracellular)
   Genes: MIA3

1155. draw_prot_Q5K4L6
   78.6437 prot_pool → prot_Q5K4L6  (extracellular)
   Genes: SLC27A3

1156. draw_prot_Q5KSL6
   141.828 prot_pool → prot_Q5KSL6  (extracellular)
   Genes: DGKK

1157. draw_prot_Q5QJU3
   31.3089 prot_pool → prot_Q5QJU3  (extracellular)
   Genes: ACER2

1158. draw_prot_Q5SRE5
   196.042 prot_pool → prot_Q5SRE5  (extracellular)
   Genes: NUP188

1159. draw_prot_Q5SSQ6
   16.6499 prot_pool → prot_Q5SSQ6  (extracellular)
   Genes: SAPCD1

1160. draw_prot_Q5SY16
   79.3222 prot_pool → prot_Q5SY16  (extracellular)
   Genes: NOL9

1161. draw_prot_Q5T2R2
   46.2608 prot_pool → prot_Q5T2R2  (extracellular)
   Genes: PDSS1

1162. draw_prot_Q5T4B2
   67.5914 prot_pool → prot_Q5T4B2  (extracellular)
   Genes: CERCAM

1163. draw_prot_Q5TAX3
   185.164 prot_pool → prot_Q5TAX3  (extracellular)
   Genes: TUT4

1164. draw_prot_Q5TC12
   36.4361 prot_pool → prot_Q5TC12  (extracellular)
   Genes: ATPAF1